Isoleucine Biosynthesis (SMP0644703)

Organism: Pseudomonas alcaliphila 34
Category: Metabolite Pathway / Metabolic
Propagated by homology from SMP0000838

Description
Isoleucine biosynthesis begins with L-threonine from the threonine biosynthesis pathway. L-threonine interacts with threonine dehydratase biosynthetic releasing water, a hydrogen ion and (2Z)-2-aminobut-2-enoate. The latter is isomerized into a 2-iminobutanoate which interacts with water and a hydrogen ion spontaneously, resulting in the release of ammonium and 2-ketobutyric acid. 2-ketobutyric acid reacts with pyruvic acid and hydrogen ions through an acetohydroxybutanoate synthase / acetolactate synthase 2 resulting in carbon dioxide and (S)-2-Aceto-2-hydroxybutanoic acid. (S)-2-Aceto-2-hydroxybutanoic acid is reduced by an NADPH driven acetohydroxy acid isomeroreductase releasing NADP and acetohydroxy acid isomeroreductase. The latter compound is dehydrated by a dihydroxy acid dehydratase resulting in 3-methyl-2-oxovaleric acid. This compound reacts in a reversible reaction with L-glutamic acid through a Branched-chain-amino-acid aminotransferase resulting in oxoglutaric acid and L-isoleucine. L-isoleucine can also be transported into the cytoplasm through two different methods: a branched chain amino acid ABC transporter or a branched chain amino acid transporter BrnQy.